Lahtvee2016 - Automatically generated model for S. cerevisiae - etoh40_1 (BioModels MODEL1511100003): Other
Organism: Saccharomyces cerevisiae
5 reactions.

reaction | equation | compartment | EC | gene rule | PMID
Aldose | NADPH + D-xylose => NADP(+) + xylitol | cytosol | - | - | -
glutathione oxidoreductase | oxidized glutathione + NADPH => 2 reduced glutathione + NADP(+) | cytosol | - | - | -
Model specific reaction, hydrolysis of acyl-CoA | H2O + acyl CoAs => coenzyme A + acyl acids | cytosol | - | - | -
Model-specific reaction, used to group lipid formation for biomass production (carbon limited) | 1.5e-05 zymosterol + 0.000125 ergosta-5,7,22,24(28)-tetraen-3beta-ol + 0.005603 ergosterol + 9.6e-05 episterol + 0.000114 fecosterol + 5.6e-05 4,4-dimethylzymosterol + 3.2e-05 lanosterol + 0.002884 phosphatidylcholines + 0.001531 1-phosphatidyl-1D-myo-inositols + 0.000812 ergosterol-ester + 0.000781 triglycerides + 0.000697 phosphatidylethanolamines + 0.000373 phosphatidylserine + 0.000206 acyl acids + 6.6e-05 inositol-mannose-P-inositol-P-D-ceramide + 0.000351 inositol-mannose-P-inositol-P-P-ceramide => lipids | cytosol | - | - | -
Biomass production, carbon limited | 0.003587 dAMP + 0.002432 dGMP + 0.051 AMP + 0.051 GMP + 0.003587 dTMP + 59.276 ATP + 0.028 L-tryptophan + 0.023371 alpha,alpha-trehalose + 0.32518 glycine + 0.35734 L-alanine + 0.04288 L-cysteine + 0.25371 L-serine + 0.17152 L-aspartate + 0.17152 L-asparagine + 0.19653 L-threonine + 0.268 L-glutamine + 0.25728 L-valine + 0.050027 L-methionine + 0.12864 L-proline + 0.268 L-glutamate + 0.17152 L-isoleucine + 0.25014 L-leucine + 0.23942 L-lysine + 0.13579 L-arginine + 0.075041 L-histidine + 0.11435 L-phenylalanine + 0.096481 L-tyrosine + 0.067 UMP + 0.002432 dCMP + 0.05 CMP + 0.02 sulfate + 1.1358 1,3-beta-D-glucan + 0.51852 glycogen + 0.82099 mannan + lipids => 59.276 ADP + 59.305 phosphate + biomass | cytosol | - | - | -